Subdoligranulum (TobyL98/RP2_gutFBA): Thiamine metabolism
Organism: Subdoligranulum variabile DSM 15176
7 reactions and 19 genes.

1. 4-amino-5-hydroxymethyl-2-methylpyrimidine synthetase (AHMMPS)
   H2O + 5-amino-1-(5-phospho-D-ribosyl)imidazole -> phosphate + 0.5 O2 + 4-Amino-5-hydroxymethyl-2-methylpyrimidine + glycolaldehyde  (cytosol)
   Genes: 411471.5.peg.2284 or 411471.5.peg.3020

2. hydroxymethylpyrimidine kinase (ATP) (HMPK1), EC 2.7.1.49
   ATP + 4-Amino-5-hydroxymethyl-2-methylpyrimidine -> H+ + ADP + 4-Amino-2-methyl-5-phosphomethylpyrimidine  (cytosol)
   Genes: 411471.5.peg.2285 or 411471.5.peg.3021

3. phosphomethylpyrimidine kinase (PMPK), EC 2.7.4.7
   ATP + 4-Amino-2-methyl-5-phosphomethylpyrimidine -> ADP + 2-Methyl-4-amino-5-hydroxymethylpyrimidine diphosphate  (cytosol)
   Genes: 411471.5.peg.2285 or 411471.5.peg.3021

4. thiamine-phosphate diphosphorylase (TMPPP), EC 2.5.1.3
   H+ + 4-Methyl-5-(2-phosphoethyl)-thiazole + 2-Methyl-4-amino-5-hydroxymethylpyrimidine diphosphate -> Diphosphate + Thiamin monophosphate  (cytosol)
   Genes: (411471.5.peg.2286 and 411471.5.peg.2287) or 411471.5.peg.3022

5. hydroxyethylthiazole kinase (HETZK), EC 2.7.1.50
   ATP + 4-Methyl-5-(2-hydroxyethyl)-thiazole -> H+ + ADP + 4-Methyl-5-(2-phosphoethyl)-thiazole  (cytosol)
   Genes: 411471.5.peg.2288 or 411471.5.peg.3023

6. thiazole phosphate synthesis (THZPSN)
   ATP + L-cysteine + 1-deoxy-D-xylulose 5-phosphate + L-tyrosine -> H+ + H2O + CO2 + AMP + Diphosphate + L-alanine + 4-Methyl-5-(2-phosphoethyl)-thiazole + 4-Hydroxy-benzyl alcohol  (cytosol)
   Genes: 411471.5.peg.1329 or 411471.5.peg.1457 or 411471.5.peg.160 or 411471.5.peg.2316 or 411471.5.peg.3051 or 411471.5.peg.4510 or 411471.5.peg.5286 or 411471.5.peg.5614

7. Thiamin pyrophosphokinase (EC 2.7.6.2) (TMDPK)
   ATP + Thiamin -> H+ + AMP + Thiamine diphosphate  (cytosol)
   Genes: 411471.5.peg.1174 or 411471.5.peg.4128

Genes: 411471.5.peg.2284, 411471.5.peg.3020, 411471.5.peg.2288, 411471.5.peg.3023, 411471.5.peg.2285, 411471.5.peg.3021, 411471.5.peg.1329, 411471.5.peg.1457, 411471.5.peg.160, 411471.5.peg.2316, 411471.5.peg.3051, 411471.5.peg.4510, 411471.5.peg.5286, 411471.5.peg.5614, 411471.5.peg.1174, 411471.5.peg.4128, 411471.5.peg.2286, 411471.5.peg.2287, 411471.5.peg.3022